AGORA 1.03 Bacillus clausii KSM-K16: Nucleotide interconversion
Organism: Bacillus clausii KSM-K16
67 reactions and 44 genes.

reaction | equation | compartment | EC | gene rule | PMID
Adenylate Kinase | AMP + ATP <=> 2 ADP | cytosol | 2.7.4.3 | 66692.3.peg.1221 | -
Adentylate Kinase (GTP) | AMP + GTP <=> ADP + GDP | cytosol | 2.7.4.10, 2.7.4.4 | 66692.3.peg.1221 | -
Adenylate Cyclase | ATP => 3,5-cyclic AMP(1-) + Diphosphate | cytosol | 4.6.1.1 | g.2880.peg.1118 or g.2880.peg.1118 | -
ADPribose Diphosphatase | ADPribose + Water => AMP + 2 proton + alpha-D-Ribose 5-phosphate | cytosol | 3.6.1.13 | g.2880.peg.376 | -
Adenylyl-Selenate Kinase | Adenylylselenate + ATP => 3-Phosphoadenylylselenate + ADP + proton | cytosol | 2.7.1.25 | 66692.3.peg.613 | -
Adenylyl-Sulfate Kinase | 5-adenylyl sulfate(2-) + ATP => ADP + proton + Phosphoadenosine phosphosulfate | cytosol | 2.7.1.25 | 66692.3.peg.613 | -
3, 5-Bisphosphate Nucleotidase | Water + adenosine 3,5-bismonophosphate(4-) => AMP + hydrogenphosphate | cytosol | 3.1.3.7, 3.1.3.97 | - | -
ATPcytidine 5-Phosphotransferase | ATP + Cytidine => ADP + CMP + proton | cytosol | 2.7.1.213, 2.7.1.48 | g.2880.peg.721 | -
cytidine kinase (GTP) | Cytidine + GTP => CMP + GDP + proton | cytosol | 2.7.1.213, 2.7.1.48 | g.2880.peg.721 | -
Cytidylate Kinase (CMP) | ATP + CMP <=> ADP + CDP | cytosol | 2.7.4.14, 2.7.4.25 | g.2880.peg.1601 | -
adenylate kinase (CTP) | AMP + CTP <=> ADP + CDP | cytosol | - | 66692.3.peg.1221 | -
Nucleoside-Diphosphate Kinase (ATP:CDP) | ATP + CDP <=> ADP + CTP | cytosol | 2.7.4.6 | g.2880.peg.1684 | -
Ribonucleoside-Diphosphate Reductase (CDP) | CDP + Reduced thioredoxin => dCDP + Water + Oxidized thioredoxin | cytosol | 1.17.4.1 | g.2880.peg.2497 and g.2880.peg.2634 and g.2880.peg.2462 | -
adenylate kinase (dCTP) | AMP + dCTP <=> ADP + dCDP | cytosol | - | 66692.3.peg.1221 | -
Cytidylate Kinase (dCMP) | ATP + dCMP <=> ADP + dCDP | cytosol | 2.7.4.13, 2.7.4.14, 2.7.4.25 | g.2880.peg.1601 | -
Nucleoside-Diphosphate Kinase (ATP:dCDP) | ATP + dCDP <=> ADP + dCTP | cytosol | 2.7.4.6 | g.2880.peg.1684 | -
Deoxyuridine Kinase (ATP:Deoxyuridine) | ATP + Deoxyuridine => ADP + dUMP + proton | cytosol | 2.7.1.145, 2.7.1.21 | g.2880.peg.3282 | -
Thymidylate Synthase | dUMP + 5,10-Methylenetetrahydrofolate => 7,8-Dihydrofolate + dTMP | cytosol | 2.1.1.45 | g.2880.peg.2131 | -
DTMP Kinase | ATP + dTMP => ADP + dTDP | cytosol | 2.7.4.12, 2.7.4.13, 2.7.4.9 | g.2880.peg.3781 | -
adenylate kinase (dTTP) | AMP + dTTP <=> ADP + dTDP | cytosol | - | 66692.3.peg.1221 | -
Nucleoside-Diphosphate Kinase (ATP:dTDP) | ATP + dTDP <=> ADP + dTTP | cytosol | 2.7.4.6 | g.2880.peg.1684 | -
ATP:dUMP Phosphotransferase | ATP + dUMP <=> ADP + dUDP | cytosol | - | g.2880.peg.1001 | -
adenylate kinase (dUTP) | AMP + dUTP <=> ADP + dUDP | cytosol | - | 66692.3.peg.1221 | -
Nucleoside-Diphosphate Kinase (ATP:dUDP) | ATP + dUDP <=> ADP + dUTP | cytosol | 2.7.4.6 | g.2880.peg.1684 | -
Deoxyuridine Phosphorylase | Deoxyuridine + hydrogenphosphate <=> 2-Deoxy-D-ribose 1-phosphate + uracil | cytosol | 2.4.2.1, 2.4.2.2, 2.4.2.3 | (g.2880.peg.3321 or g.2880.peg.3605) or g.2880.peg.618 | -
Inosine hydrolase | Water + Inosine => Hypoxanthine + D-ribose | cytosol | 3.2.2.1, 3.2.2.2, 3.2.2.8 | g.2880.peg.2731 or g.2880.peg.3910 or g.2880.peg.3520 | -
hypoxanthine dehydrogenase | Water + Hypoxanthine + Nicotinamide adenine dinucleotide => proton + Nicotinamide adenine dinucleotide - reduced + Xanthine | cytosol | 1.17.1.4 | g.2880.peg.3772 or g.2880.peg.3766 or g.2880.peg.3989 | -
Purine-Nucleoside Phosphorylase (Xanthosine) | hydrogenphosphate + xanthosine <=> alpha-D-Ribose 1-phosphate + Xanthine | cytosol | 2.4.2.-, 2.4.2.1 | g.2880.peg.3605 or g.2880.peg.3321 | -
Purine-Nucleoside Phosphorylase (Adenosine) | Adenosine + hydrogenphosphate <=> Adenine + alpha-D-Ribose 1-phosphate | cytosol | 2.4.2.1 | g.2880.peg.3321 or g.2880.peg.3605 | -
adenine deaminase | Adenine + Water + proton => Hypoxanthine + Ammonium | cytosol | 3.5.4.2 | g.2880.peg.31 or g.2880.peg.2654 or g.2880.peg.557 | -
Nucleoside-Diphosphate Kinase (ATP:GDP) | ATP + GDP <=> ADP + GTP | cytosol | 2.7.4.6 | g.2880.peg.1684 | -
Nucleoside-Diphosphate Kinase (ATP:UDP) | ATP + UDP <=> ADP + UTP | cytosol | 2.7.4.6 | 66692.3.peg.1934 | -
CTP Synthase (NH3) | ATP + Ammonium + UTP => ADP + CTP + 2 proton + hydrogenphosphate | cytosol | 6.3.4.2 | g.2880.peg.3284 or g.2880.peg.2436 | -
UTPcytidine 5-phosphotransferase | Cytidine + UTP => CMP + proton + UDP | cytosol | - | g.2880.peg.721 | -
Uridine triphosphate:AMP phosphotransferase | AMP + UTP <=> ADP + UDP | cytosol | - | 66692.3.peg.1221 | -
5-Nucleotidase (AMP) | AMP + Water => Adenosine + hydrogenphosphate | cytosol | 3.1.3.5 | g.2880.peg.758 or g.2880.peg.125 | -
Adenosine Kinase | Adenosine + ATP => ADP + AMP + proton | cytosol | 2.7.1.20, 2.7.1.74 | g.2880.peg.2976 | -
Ribonucleoside-Diphosphate Reductase (ADP) | ADP + Reduced thioredoxin => dADP + Water + Oxidized thioredoxin | cytosol | 1.17.4.1 | g.2880.peg.2462 and g.2880.peg.2634 and g.2880.peg.2497 | -
adenylate kinase (dATP) | AMP + dATP <=> ADP + dADP | cytosol | - | 66692.3.peg.1221 | -
guanylate kinase (GMPdATP) | dATP + GMP <=> dADP + GDP | cytosol | 2.7.4.8 | g.2880.peg.1001 | -
Nucleoside-Diphosphate Kinase (ATP:dADP) | ATP + dADP <=> ADP + dATP | cytosol | 2.7.4.6 | g.2880.peg.1684 | -
ATP:AMP Phosphotransferase Ec:2.7.4.11 | ATP + dAMP(2-) <=> ADP + dADP | cytosol | - | g.2880.peg.986 | -
Ribonucleoside-Diphosphate Reductase (GDP) | GDP + Reduced thioredoxin => dGDP + Water + Oxidized thioredoxin | cytosol | 1.17.4.1 | g.2880.peg.2634 and g.2880.peg.2497 and g.2880.peg.2462 | -
adenylate kinase (dGTP) | AMP + dGTP <=> ADP + dGDP | cytosol | - | 66692.3.peg.1221 | -
Deoxyguanylate Kinase (dGMP:ATP) | ATP + dGMP <=> ADP + dGDP | cytosol | 2.7.4.12, 2.7.4.13, 2.7.4.8 | g.2880.peg.1001 or g.2880.peg.1001 | -
Nucleoside-Diphosphate Kinase (ATP:dGDP) | ATP + dGDP <=> ADP + dGTP | cytosol | 2.7.4.6 | g.2880.peg.1684 | -
Nucleoside triphosphate tripolyhydrolase | dGTP + Water => Deoxyguanosine + triphosphate(5-) | cytosol | 3.1.5.1 | g.2880.peg.2952 or g.2880.peg.3872 or g.2880.peg.3484 | -
ATP:Deoxyguanosine 5-Phosphotransferase | ATP + Deoxyguanosine => ADP + dGMP + proton | cytosol | - | (g.2880.peg.2775 and g.2880.peg.2168) or g.2880.peg.2168 | -
5-Nucleotidase (dGMP) | dGMP + Water => Deoxyguanosine + hydrogenphosphate | cytosol | 3.1.3.5, 3.1.3.89 | g.2880.peg.758 or g.2880.peg.125 | -
adenylate kinase (Inorganic triphosphate) | AMP + triphosphate(5-) <=> ADP + Diphosphate | cytosol | 2.7.4.3 | g.2880.peg.986 | -
Ribonucleoside-Diphosphate Reductase (UDP) | Reduced thioredoxin + UDP => dUDP + Water + Oxidized thioredoxin | cytosol | 1.17.4.1 | g.2880.peg.2634 and g.2880.peg.2497 and g.2880.peg.2462 | -
Thymidine Kinase (ATP:Thymidine) | ATP + Thymidine => ADP + dTMP + proton | cytosol | 2.7.1.145, 2.7.1.21 | g.2880.peg.3282 | -
UMP Kinase | ATP + UMP <=> ADP + UDP | cytosol | 2.7.4.14, 2.7.4.22, 2.7.4.4 | 66692.3.peg.2544 | -
Adenylosuccinate Synthase | L-aspartate(1-) + GTP + IMP => N6-(1,2-Dicarboxyethyl)-AMP + GDP + 2 proton + hydrogenphosphate | cytosol | 6.3.4.4 | 66692.3.peg.4074 | -
ITPcytidine 5-phosphotransferase | Cytidine + ITP(3-) => CMP + proton + IDP(3-) | cytosol | - | g.2880.peg.1601 | -
Nucleoside-Diphosphate Kinase (ATP:IDP) | ATP + IDP(3-) <=> ADP + ITP(3-) | cytosol | 2.7.4.6 | g.2880.peg.1684 | -
Deoxyadenosine Kinase | ATP + 2-deoxyadenosine => ADP + dAMP(2-) + proton | cytosol | 2.7.1.145, 2.7.1.74, 2.7.1.76 | g.2880.peg.2775 and g.2880.peg.2168 | -
5-Nucleotidase (dAMP) | dAMP(2-) + Water => 2-deoxyadenosine + hydrogenphosphate | cytosol | 3.1.3.5, 3.1.3.89 | g.2880.peg.758 or g.2880.peg.125 | -
Guanylate Kinase (GMP:ATP) | ATP + GMP <=> ADP + GDP | cytosol | 2.7.4.8 | g.2880.peg.1001 or g.2880.peg.1001 | -
GMP Reductase | GMP + 2 proton + Nicotinamide adenine dinucleotide phosphate - reduced => IMP + Nicotinamide adenine dinucleotide phosphate + Ammonium | cytosol | 1.7.1.7 | g.2880.peg.2021 | -
IMP Dehydrogenase | Water + IMP + Nicotinamide adenine dinucleotide => proton + Nicotinamide adenine dinucleotide - reduced + Xanthosine 5-phosphate | cytosol | 1.1.1.205 | 66692.3.peg.977 | -
GMP Synthase | ATP + L-glutamine + Water + Xanthosine 5-phosphate => AMP + L-glutamate(1-) + GMP + 2 proton + Diphosphate | cytosol | 6.3.5.2 | 66692.3.peg.293 | -
5-Nucleotidase (GMP) | GMP + Water => Guanosine + hydrogenphosphate | cytosol | 3.1.3.5 | g.2880.peg.125 or g.2880.peg.758 | -
Guanosine ribohydrolase | Guanosine + Water => Guanine + D-ribose | cytosol | 3.2.2.1, 3.2.2.8 | g.2880.peg.3520 or g.2880.peg.2731 or g.2880.peg.3910 | -
Guanosine Aminohydrolase | Guanosine + Water + proton <=> Ammonium + xanthosine | cytosol | 3.5.4.15 | g.2880.peg.2330 | -
Xanthosine hydrolase | Water + xanthosine => D-ribose + Xanthine | cytosol | 3.2.2.1 | g.2880.peg.3910 or g.2880.peg.2731 or g.2880.peg.3520 | -
5-Nucleotidase (XMP) | Water + Xanthosine 5-phosphate => hydrogenphosphate + xanthosine | cytosol | 3.1.3.5 | g.2880.peg.758 or g.2880.peg.125 | -